Generated by homology with MetaCyc database (JunGeng/Microbiota-D3): L-arginine biosynthesis IV (archaebacteria)
Organism: an organism or community that the file does not name
4 reactions and 5 genes.

1. carbamoyl phosphate synthase;carbamoyl-phosphate synthetase;carbamoyl phosphate synthetase;glutamine-dependent carbamoyl-phosphate synthase;carbamoyl-phosphate synthase (glutamine-hydrolysing) (CARBPSYN-RXN), EC 6.3.5.5
   2 ATP + L-glutamine + hydrogencarbonate + H2O => 2 ADP + carbamoyl phosphate + L-glutamate + 2 H+ + phosphate  (system)
   Genes: YP_007824368.1 or YP_007824369.1

2. L-ornithine carbamoyltransferase;ornithine carbamoyltransferase, catabolic (ORNCARBAMTRANSFER-RXN), EC 2.1.3.3
   carbamoyl phosphate + L-ornithine <=> L-citrulline + H+ + phosphate  (system)
   Genes: YP_007824399.1

3. arginosuccinate synthetase;argininosuccinate synthase (ARGSUCCINSYN-RXN), EC 6.3.4.5
   ATP + L-aspartate + L-citrulline => AMP + L-arginino-succinate + diphosphate + H+  (system)
   Genes: YP_007823989.1

4. argininosuccinate lyase;argininosuccinase (ARGSUCCINLYA-RXN), EC 4.3.2.1
   L-arginino-succinate <=> L-arginine + fumarate  (system)
   Genes: YP_007824004.1

Genes: YP_007823989.1, YP_007824004.1, YP_007824368.1, YP_007824369.1, YP_007824399.1